AGORA2 Staphylococcus aureus B147830: ROS detoxification
Organism: Staphylococcus aureus B147830
3 reactions and 8 genes.

1. Superoxide Dismutase, EC 1.15.1.1
   2 H+ + 2 superoxide → Hydrogen peroxide + O2  (cytosol)
   Genes: (U1K_RS04490 or U1K_RS11345) or (U1K_RS11345 or U1K_RS04490)
   KEGG R00275; MetaNetX MNXR104498

2. hydrogen peroxide reductase (thioredoxin), EC 1.11.1.7
   Hydrogen peroxide + Reduced thioredoxin → 2 H2O + Oxidized thioredoxin  (cytosol)
   Genes: U1K_RS16415 or U1K_RS07485 or U1K_RS13565 or U1K_RS09340 or U1K_RS07515
   MetaNetX MNXR84323

3. Hydrogen-Peroxide:Hydrogen-Peroxide Oxidoreductase Ec:1.11.1.6
   2 Hydrogen peroxide → 2 H2O + O2  (cytosol)
   Genes: U1K_RS10300
   MetaNetX MNXR1045

Genes: U1K_RS04490, U1K_RS11345, U1K_RS16415, U1K_RS07485, U1K_RS13565, U1K_RS09340, U1K_RS07515, U1K_RS10300